One subsystem of KBase model GCF_000018865.1, a genome-scale metabolic model of Chloroflexus aurantiacus J-10-fl: 4 reactions and 8 genes.
The model file names no subsystems; reactions are grouped by the subsystem or pathway that their identifiers have in BiGG, VMH, KEGG or MetaCyc, so a group may be only a fragment of its pathway.

1. S-adenosylmethione:2-demethylmenaquinone methyltransferase
   S-Adenosyl-L-methionine + 2-Demethylmenaquinone 8 → S-Adenosyl-homocysteine + H+ + Menaquinone 8  (cytosol)
   Genes: Caur_1040

2. Cobalt-precorrin-2 C(20)-methyltransferase, EC 2.1.1.151
   S-Adenosyl-L-methionine + 2 H+ + Cobalt-precorrin 2 ⇌ S-Adenosyl-homocysteine + Cobalt-precorrin 3  (cytosol)
   Genes: Caur_2567

3. thiazole phosphate synthesis
   ATP + L-Tyrosine + L-Cysteine + 1-deoxy-D-xylulose5-phosphate → H2O + CO2 + PPi + AMP + L-Alanine + 2 H+ + 4-Methyl-5--2-phosphoethyl-thiazole + 4-Hydroxy-benzylalcohol  (cytosol)
   Genes: Caur_1659 and Caur_1802 and Caur_1748 and Caur_3490 and Caur_3492 and Caur_1449

4. 4-amino-2-methyl-5-phosphomethylpyrimidine synthetase
   H2O + NAD + AIR → NADH + 2 Formate + 4 H+ + 4-Amino-5-phosphomethyl-2-methylpyrimidine  (cytosol)

Genes: Caur_1040, Caur_1659, Caur_1802, Caur_1748, Caur_3490, Caur_3492, Caur_1449, Caur_2567

Subsystem: Cofactor and Prosthetic Group Biosynthesis